# DNA replication - Sulfitobacter sp. PM12
KEGG pathway sulp03030
Organism: Sulfitobacter sp. PM12 (Prokaryotes > Bacteria > Alphaproteobacteria > Sulfitobacter)
The steps and any description are KEGG's general ones. This genome's genes are matched to them by orthology.
Only part of this genome's gene assignments is listed here.
Class: Genetic Information Processing > Replication and repair

## Genes
  ligA (AADW22_09465): DNA ligase (NAD+) [K01972; EC 6.5.1.2]
  dnaG (AADW22_12405): DNA primase [K02316; EC 2.7.7.101]
  polA (AADW22_01070): DNA polymerase I [K02335; EC 2.7.7.7]
  dnaE (AADW22_05750): DNA polymerase III subunit alpha [K02337; EC 2.7.7.7]
  dnaN (AADW22_00010): DNA polymerase III subunit beta [K02338; EC 2.7.7.7]
  holA (AADW22_00755): DNA polymerase III subunit delta [K02340; EC 2.7.7.7]
  dnaQ (AADW22_01895): DNA polymerase III subunit epsilon [K02342; EC 2.7.7.7]
  rnhA (AADW22_14330): ribonuclease HI [K03469; EC 3.1.26.4]
